community_model_Steady_com (Aruldoss-Immanuel/Community_model): Purine and Pyrimidine Biosynthesis
Organism: Lactiplantibacillus plantarum WCFS1
29 reactions and 25 genes.
The model file names no subsystems; reactions are grouped by the subsystem or pathway that their identifiers have in BiGG, VMH, KEGG or MetaCyc, so a group may be only a fragment of its pathway.

1. Dihydroorotase (DHORTSm3), EC 3.5.2.3
   (S)-Dihydroorotate + H2O <=> N-Carbamoyl-L-aspartate + H+  (cytosol)
   Genes: b1062

2. Orotidine-5'-phosphate decarboxylase (OMPDCm3), EC 4.1.1.23
   H+ + Orotidine 5-phosphate => CO2 + UMP  (cytosol)
   Genes: b1281

3. Dihydroorotic acid (menaquinone-8) (DHORD5m3)
   (S)-Dihydroorotate + mqn8 => Menaquinol 8 + Orotate  (cytosol)
   Genes: b0945

4. Orotate phosphoribosyltransferase (ORPTm3), EC 2.4.2.10
   Orotidine 5-phosphate + Diphosphate <=> Orotate + 5-Phospho-alpha-D-ribose 1-diphosphate  (cytosol)
   Genes: b3642

5. Glutamine phosphoribosyldiphosphate amidotransferase (GLUPRTm3), EC 2.4.2.14
   L-Glutamine + H2O + 5-Phospho-alpha-D-ribose 1-diphosphate => L-Glutamate + Diphosphate + 5-Phospho-beta-D-ribosylamine  (cytosol)
   Genes: b2312

6. Phosphoribosylglycinamide synthase (PRAGSrm3), EC 6.3.4.13
   ATP + Glycine + 5-Phospho-beta-D-ribosylamine <=> ADP + N1-(5-Phospho-D-ribosyl)glycinamide + H+ + Phosphate  (cytosol)
   Genes: b4005

7. GAR transformylase-T (GARTm3), EC 2.1.2.-
   ATP + Formate + N1-(5-Phospho-D-ribosyl)glycinamide => ADP + N2-Formyl-N1-(5-phospho-D-ribosyl)glycinamide + H+ + Phosphate  (cytosol)
   Genes: b1849

8. Phosphoribosylglycinamide formyltransferase (GARFTm3), EC 2.1.2.2
   10-Formyltetrahydrofolate + N1-(5-Phospho-D-ribosyl)glycinamide <=> N2-Formyl-N1-(5-phospho-D-ribosyl)glycinamide + H+ + 5,6,7,8-Tetrahydrofolate  (cytosol)
   Genes: b2500

9. Phosphoribosylformylglycinamidine synthase (PRFGSm3), EC 6.3.5.3
   ATP + N2-Formyl-N1-(5-phospho-D-ribosyl)glycinamide + L-Glutamine + H2O => ADP + 2-(Formamido)-N1-(5-phospho-D-ribosyl)acetamidine + L-Glutamate + H+ + Phosphate  (cytosol)
   Genes: b2557

10. Phosphoribosylaminoimidazole synthase (PRAISm3), EC 6.3.3.1
   ATP + 2-(Formamido)-N1-(5-phospho-D-ribosyl)acetamidine => ADP + 5-amino-1-(5-phospho-D-ribosyl)imidazole + 2 H+ + Phosphate  (cytosol)
   Genes: b2499

11. Phosphoribosylaminoimidazole carboxylase (AIRC2m3), EC 6.3.4.18
   5-amino-1-(5-phospho-D-ribosyl)imidazole + ATP + Bicarbonate => 5-phosphoribosyl-5-carboxyaminoimidazole + ADP + H+ + Phosphate  (cytosol)
   Genes: b0522

12. Phosphoribosylaminoimidazole carboxylase (mutase rxn) (AIRC3m3), EC 5.4.99.18
   5-amino-1-(5-phospho-D-ribosyl)imidazole-4-carboxylate <=> 5-phosphoribosyl-5-carboxyaminoimidazole  (cytosol)
   Genes: b0523

13. Phosphoribosylaminoimidazolecarboxamide formyltransferase (AICARTm3), EC 2.1.2.3
   10-Formyltetrahydrofolate + 5-Amino-1-(5-Phospho-D-ribosyl)imidazole-4-carboxamide <=> 5-Formamido-1-(5-phospho-D-ribosyl)imidazole-4-carboxamide + 5,6,7,8-Tetrahydrofolate  (cytosol)
   Genes: b4006

14. IMP cyclohydrolase (IMPCm3), EC 2.1.2.3, 3.5.4.10
   H2O + IMP <=> 5-Formamido-1-(5-phospho-D-ribosyl)imidazole-4-carboxamide  (cytosol)
   Genes: b4006

15. Dihydoorotic acid dehydrogenase (quinone8) (DHORD2m3)
   (S)-Dihydroorotate + Ubiquinone-8 => Orotate + Ubiquinol-8  (cytosol)
   Genes: b0945

16. CTP synthase (glutamine) (CTPS2m3), EC 6.3.4.2
   ATP + L-Glutamine + H2O + UTP => ADP + CTP + L-Glutamate + 2 H+ + Phosphate  (cytosol)
   Genes: b2780

17. Aspartate carbamoyltransferase (ASPCTm3), EC 2.1.3.2
   L-Aspartate + Carbamoyl phosphate => N-Carbamoyl-L-aspartate + H+ + Phosphate  (cytosol)
   Genes: (b4244 and b4245) or b4245

18. Phosphoribosylaminoimidazolesuccinocarboxamide synthase (PRASCSim3), EC 6.3.2.6
   5-amino-1-(5-phospho-D-ribosyl)imidazole-4-carboxylate + L-Aspartate + ATP => (S)-2-[5-Amino-1-(5-phospho-D-ribosyl)imidazole-4-carboxamido]succinate + ADP + H+ + Phosphate  (cytosol)
   Genes: b2476

19. Adenylosuccinate lyase (ADSL2rm3), EC 4.3.2.2
   (S)-2-[5-Amino-1-(5-phospho-D-ribosyl)imidazole-4-carboxamido]succinate <=> 5-Amino-1-(5-Phospho-D-ribosyl)imidazole-4-carboxamide + Fumarate  (cytosol)
   Genes: b1131

20. Adenylsuccinate lyase (ADSL1rm3), EC 4.3.2.2
   N6-(1,2-Dicarboxyethyl)-AMP <=> AMP + Fumarate  (cytosol)
   Genes: b1131

21. Fumarate dependent DHORD (DHORDfumm3), EC 1.3.98.1
   (S)-Dihydroorotate + Fumarate => Orotate + Succinate  (cytosol)

22. YUMP synthetase (YUMPSm3)
   alpha-D-Ribose 5-phosphate + Uracil <=> H2O + Pseudouridine 5-phosphate  (cytosol)
   Genes: b2165

23. Pseudouridine kinase (PSURIKm3)
   ATP + Pseudouridine => ADP + H+ + Pseudouridine 5-phosphate  (cytosol)
   Genes: b2166

24. Purine Nucleoside Phorphoramidase (PNSPAm3)
   GMP-N-?-(N-?-acetyl lysine methyl ester) 5'-phosphoramidate + H2O => N-?-acetyl lysine methyl ester + GMP  (cytosol)
   Genes: b1103

25. GMP reductase (GMPRm3), EC 1.7.1.7
   GMP + 2 H+ + NADPH => IMP + NADP+ + Ammonium  (cytosol)
   Genes: b0104

26. IMP dehydrogenase (IMPDm3), EC 1.1.1.205
   H2O + IMP + NAD+ => H+ + NADH + Xanthosine 5-phosphate  (cytosol)
   Genes: b2508

27. GMP synthase (GMPS2m3), EC 6.3.5.2
   ATP + L-Glutamine + H2O + Xanthosine 5-phosphate => AMP + L-Glutamate + GMP + 2 H+ + Diphosphate  (cytosol)
   Genes: b2507

28. GMP synthase (GMPSm3), EC 6.3.5.2
   ATP + Ammonium + Xanthosine 5-phosphate => AMP + GMP + 2 H+ + Diphosphate  (cytosol)
   Genes: b2507

29. Adenylosuccinate synthase (ADSSm3), EC 6.3.4.4
   L-Aspartate + GTP + IMP => N6-(1,2-Dicarboxyethyl)-AMP + GDP + 2 H+ + Phosphate  (cytosol)
   Genes: b4177